Results_151012_glucose_0.25_iMM904_NADcorrected_1127_FTHFLm_YPD_g_m_n_c (tlawrence3/Tasmanian-Devil), a genome-scale metabolic model of Saccharomyces cerevisiae S288C: subsystems with one or two reactions
The model file names no subsystems; reactions are grouped by the subsystem or pathway that their identifiers have in BiGG, VMH, KEGG or MetaCyc, so a group may be only a fragment of its pathway.

Starch and sucrose metabolism
1. Endo 1 3 beta glucan glucohydrase
   1 3 beta D Glucan → D_Glucose  (cytosol)
   Genes: BGL2 [YGR282C]

Propanoate metabolism
1. 2 HydroxybutyrateNAD oxidoreductase, EC 1.1.1.27
   2_Hydroxybutyrate ⇌ 2_Oxobutanoate  (cytosol)

Transport of unknown mechanism
1. 4 Aminobenzoate mitochondrial transport via diffusion
   4_Aminobenzoate [cytosol] ⇌ 4_Aminobenzoate [extracellular space]

Lysine metabolism
1. 2 aminoadipate transaminase, EC 2.6.1.39
   2_Oxoadipate + L_Glutamate ⇌ L 2 Aminoadipate + 2_Oxoglutarate  (cytosol)

Aminosugars metabolism
1. N acetylglucosamine 6 phosphate synthase, EC 2.3.1.4
   Acetyl_CoA + D Glucosamine 6 phosphate ⇌ N Acetyl D glucosamine 6 phosphate + Coenzyme_A  (cytosol)
   Genes: GNA1 [YFL017C]
2. Phosphoacetylglucosamine mutase, EC 5.4.2.3
   N Acetyl D glucosamine 6 phosphate ⇌ N Acetyl D glucosamine 1 phosphate  (cytosol)
   Genes: PCM1 [YEL058W]

Urea cycle/amino group metabolism
1. N acetyl g glutamyl phosphate reductase  irreversible  mitochondrial, EC 1.2.1.38
   N Acetyl L glutamyl 5 phosphate → N Acetyl L glutamate 5 semialdehyde  (mitochondrion)
   Genes: ARG56 [YER069W]
2. Arginase, EC 3.5.3.1
   L_Arginine → Ornithine + Urea  (cytosol)
   Genes: CAR1 [YPL111W]

IMP Biosynthesis
1. Phosphoribosylaminoimidazole carboxylase, EC 4.1.1.21
   5 amino 1 5 phospho D ribosyl imidazole + CO2 ⇌ 5 amino 1 5 phospho D ribosyl imidazole 4 carboxylate  (cytosol)
   Genes: ADE2 [YOR128C]

Glycine, serine and threonine metabolism
1. Glycine hydroxymethyltransferase  reversible  mitochondrial, EC 2.1.2.1
   L_Serine + 5 6 7 8 Tetrahydrofolate ⇌ Glycine + 5 10 Methylenetetrahydrofolate  (mitochondrion)
   Genes: SHM1 [YBR263W]
2. 5 aminolevulinate synthase, EC 2.3.1.37
   Glycine + Succinyl_CoA → 5 Amino 4 oxopentanoate + CO2 + Coenzyme_A  (mitochondrion)
   Genes: HEM1 [YDR232W]

Nitrogen metabolism
1. Urea carboxylase, EC 6.3.4.6
   Bicarbonate + Urea ⇌ Allophanate  (cytosol)
   Genes: DUR12 [YBR208C]
2. Allophanate hydrolase, EC 3.5.1.54
   Allophanate → 2 CO2  (cytosol)
   Genes: DUR12 [YBR208C]

Glycine, serine, alanine, and threonine metabolism
1. R_ASPKi
   L_Aspartate → 4 Phospho L aspartate  (cytosol)
   Genes: HOM3 [YER052C]
2. R_THRAi
   L_Threonine → Acetaldehyde + Glycine  (cytosol)
   Genes: GLY1 [YEL046C]

Steroid biosynthesis
1. C s24 sterol reductase  endoplamic reticular, EC 1.3.1.71
   Ergosta 5 7 22 24 28 tetraen 3beta ol → Ergosterol  (endoplasmic reticulum)
   Genes: ERG4 [YGL012W]

Glycoprotein Metabolism
1. Dolichyl phosphate D mannosyltransferase
   Dolichol_phosphate [cytosol] + GDP D mannose [cytosol] → Dolichyl phosphate D mannose [endoplasmic reticulum] + GMP [cytosol]
   Genes: DPM1 [YPR183W]
2. Dolichyl phosphate mannose  protein mannosyltransferase  endoplasmic reticular
   Dolichyl phosphate D mannose → Dolichol_phosphate + Mannan  (endoplasmic reticulum)
   Genes: (PMT1 [YDL095W] and PMT2 [YAL023C]) or PMT3 [YOR321W] or PMT4 [YJR143C] or PMT5 [YDL093W] or PMT6 [YGR199W]

Methane metabolism
1. Formate dehydrogenase, EC 1.2.1.2
   Formate → CO2  (cytosol)
   Genes: FDH1 [YOR388C] or FDH2 [YPL275W] or YPL276W

Galactose metabolism
1. R_GALU
   D Glucose 1 phosphate + UMP ⇌ UDPglucose  (cytosol)
   Genes: UGP1 [YKL035W] or YHL012W

Purine synthesis
1. R_GARFTi
   10_Formyltetrahydrofolate + N1 5 Phospho D ribosyl glycinamide → N2 Formyl N1 5 phospho D ribosyl glycinamide + 5 6 7 8 Tetrahydrofolate  (cytosol)
   Genes: ADE8 [YDR408C]
2. R_PRASCS
   5 amino 1 5 phospho D ribosyl imidazole 4 carboxylate + L_Aspartate ⇌ S 2 5 Amino 1 5 phospho D ribosyl imidazole 4 carboxamidosuccinate  (cytosol)
   Genes: ADE1 [YAR015W]

Cell Envelope Biosynthesis
1. Glutamine-fructose-6-phosphate transaminase, EC 2.6.1.16
   D Fructose 6 phosphate + L_Glutamine → D Glucosamine 6 phosphate + L_Glutamate  (cytosol)
   Genes: YMR085W or GFA1 [YKL104C] or YMR084W
2. Myo-inositol 1-phosphatase, EC 3.1.3.25
   1D myo Inositol 1 phosphate → myo_Inositol  (cytosol)
   Genes: INM1 [YHR046C]

Terpenoid backbone biosynthesis
1. Geranylgeranyltranstransferase, EC 2.5.1.81
   Geranylgeranyl_diphosphate + Isopentenyl_diphosphate → all trans Pentaprenyl diphosphate  (cytosol)

GlycolysisGluconeogenesis
1. Glucokinase, EC 2.7.1.2
   D_Glucose → beta D glucose 6 phosphate  (cytosol)
   Genes: GLK1 [YCL040W]

Purine metabolism
1. Ribosylpyrimidine nucleosidase, EC 3.2.2.1, 3.2.2.8
   Guanosine → Guanine + D_Ribose  (cytosol)
   Genes: URH1 [YDR400W]

Butanoate metabolism
1. HCO3 equilibration reaction, EC 4.2.1.1
   CO2 ⇌ Bicarbonate  (cytosol)

--
1. HCO3 equilibrium reaction  nuclear, EC 4.2.1.1
   CO2 ⇌ Bicarbonate  (nucleus)

Sphingolipid metabolism
1. Inositol phosphorylceramide  ceramide 2  26C  phospholipase C
   Inositol phosphorylceramide ceramide 2 26C yeast specific → Ceramide 2 Phytosphingosinen C260 + 1D myo Inositol 1 phosphate  (cytosol)
   Genes: ISC1 [YER019W]
2. Inositol phosphoryceramide synthase  ceramide 2  26C   yeast specific
   Ceramide 2 Phytosphingosinen C260 + phosphatidyl 1D myo inositol yeast specific → 1 2 Diacylglycerol yeast specific + Inositol phosphorylceramide ceramide 2 26C yeast specific  (cytosol)
   Genes: AUR1 [YKL004W]

NAD Biosynthesis
1. NAD kinase  mitochondrial, EC 2.7.1.23
   NAD+ → NADP+  (mitochondrion)
   Genes: YEF1 [YEL041W] or UTR1 [YJR049C] or POS5 [YPL188W]
2. NADP phosphatase, EC 3.1.3.-, 3.1.3.1, 3.1.3.2
   NADP+ → NAD+  (mitochondrion)

Nicotinate and nicotinamide metabolism
1. NAPRTase (rev), EC 2.4.2.11
   Nicotinate + 5 Phospho alpha D ribose 1 diphosphate → Nicotinate D ribonucleotide  (cytosol)
   Genes: NPT1 [YOR209C]

TCA cycle
1. Pyruvate carboxylase, EC 6.4.1.1
   Bicarbonate + Pyruvate → Oxaloacetate  (cytosol)
   Genes: PYC1 [YGL062W] or PYC2 [YBR218C]

Inositol phosphate metabolism
1. 5 diphosphoinositol 1 2 3 4 6 pentakisphosphate diphosphohydrolase, EC 3.6.1.52
   5 Diphosphoinositol pentakisphosphate → myo Inositol hexakisphosphate  (cytosol)
   Genes: DDP1 [YOR163W]
2. Diphosphoinositol 1 3 4 6 tetrakisphosphate diphosphohydrolase
   Diphosphoinositol_tetrakisphosphate → 1D myo Inositol 1 3 4 5 6 pentakisphosphate  (cytosol)
   Genes: DDP1 [YOR163W]

Aromatic Compounds Degradation, Phenylacetyl CoA Catabolom
1. Phenylpyruvate decarboxylase, EC 4.1.1.-, 4.1.1.43
   Phenylpyruvate → CO2 + Phenylacetaldehyde  (cytosol)
   Genes: PDC1 [YLR044C] or PDC5 [YLR134W] or PDC6 [YGR087C] or ARO10 [YDR380W]

D-Alanine metabolism
1. Pyruvate peroxisomal transport via proton symport
   Pyruvate [cytosol] ⇌ Pyruvate [peroxisome]

Methionine and cysteine metabolism
1. R_SERATi
   Acetyl_CoA + L_Serine → O Acetyl L serine + Coenzyme_A  (cytosol)

Cofactor and Prosthetic Group Metabolism
1. Hydrogen peroxide reductase (thioredoxin), EC 1.11.1.15, 1.11.1.16
   Reduced_thioredoxin → Oxidized_thioredoxin  (cytosol)
   Genes: (TRX1 [YLR043C] and TSA2 [YDR453C]) or (TRX2 [YGR209C] and TSA2 [YDR453C])

Oxidative Phosphorylation
1. Thioredoxin reductase (NADPH), EC 1.6.4.5, 1.8.1.9
   Oxidized_thioredoxin → Reduced_thioredoxin  (cytosol)
   Genes: (TRR1 [YDR353W] and TRR1 [YDR353W]) or TRX1 [YLR043C] or (TRR1 [YDR353W] and TRX2 [YGR209C])

Tryptophan metabolism
1. Tryptophan transaminase, EC 2.6.1.27
   2_Oxoglutarate + L_Tryptophan ⇌ L_Glutamate + Indolepyruvate  (cytosol)
   Genes: ARO8 [YGL202W] or ARO9 [YHR137W]

Tyrosine metabolism
1. Tyrosine transaminase  irreversible  mitochondrial, EC 2.6.1.1, 2.6.1.5, 2.6.1.57
   3 4 Hydroxyphenyl pyruvate + L_Glutamate → 2_Oxoglutarate + L_Tyrosine  (mitochondrion)
   Genes: AAT1 [YKL106W]